A KEGG organism pathway
Organism: Pediococcus pentosaceus SL4 (Prokaryotes > Bacteria > Bacilli > Pediococcus)
Genes are placed on KEGG's reference pathway by orthology. The organism may not use every step.

Reaction sequence 1:
1. 5-(2-Hydroxyethyl)-4-methylthiazole => 4-Methyl-5-(2-phosphooxyethyl)thiazole. ATP + 5-(2-Hydroxyethyl)-4-methylthiazole <=> ADP + 4-Methyl-5-(2-phosphooxyethyl)thiazole (R04448, EC 2.7.1.50). Catalysed by hydroxyethylthiazole kinase: T256_03045.
2. New starting compound: 4-Amino-5-hydroxymethyl-2-methylpyrimidine => 4-Amino-2-methyl-5-(phosphooxymethyl)pyrimidine. ATP + 4-Amino-5-hydroxymethyl-2-methylpyrimidine <=> ADP + 4-Amino-2-methyl-5-(phosphooxymethyl)pyrimidine (R03471, EC 2.7.1.49). Catalysed by hydroxymethylpyrimidine/phosphomethylpyrimidine kinase: T256_01260, T256_03050.
3. 4-Amino-2-methyl-5-(phosphooxymethyl)pyrimidine => 4-Amino-5-hydroxymethyl-2-methylpyrimidine diphosphate. ATP + 4-Amino-2-methyl-5-(phosphooxymethyl)pyrimidine <=> ADP + 4-Amino-5-hydroxymethyl-2-methylpyrimidine diphosphate (R04509, EC 2.7.4.7). Catalysed by hydroxymethylpyrimidine/phosphomethylpyrimidine kinase: T256_01260, T256_03050.
4. 4-Amino-5-hydroxymethyl-2-methylpyrimidine diphosphate + 4-Methyl-5-(2-phosphooxyethyl)thiazole => Thiamin monophosphate. 4-Amino-5-hydroxymethyl-2-methylpyrimidine diphosphate + 4-Methyl-5-(2-phosphooxyethyl)thiazole <=> Diphosphate + Thiamin monophosphate (R03223, EC 2.5.1.3). Catalysed by thiamine-phosphate pyrophosphorylase: T256_03055.

Further reactions:
* Adenylyl-[sulfur-carrier protein] => Thiocarboxy-[sulfur-carrier protein]. [Enzyme]-S-sulfanylcysteine + Adenylyl-[sulfur-carrier protein] + Reduced acceptor <=> AMP + Thiocarboxy-[sulfur-carrier protein] + [Enzyme]-cysteine + Acceptor (R07461, EC 2.8.1.4). Catalysed by tRNA uracil 4-sulfurtransferase: T256_06380.
* 4-Amino-5-hydroxymethyl-2-methylpyrimidine diphosphate + 2-(2-Carboxy-4-methylthiazol-5-yl)ethyl phosphate => Thiamin monophosphate. 4-Amino-5-hydroxymethyl-2-methylpyrimidine diphosphate + 2-(2-Carboxy-4-methylthiazol-5-yl)ethyl phosphate <=> Thiamin monophosphate + Diphosphate + CO2 (R10712, EC 2.5.1.3). Catalysed by thiamine-phosphate pyrophosphorylase: T256_03055.
* Thiamin monophosphate => Thiamine. Thiamin monophosphate + H2O <=> Thiamine + Orthophosphate (R02135, EC 3.1.3.100). Catalysed by ribosome biogenesis GTPase / thiamine phosphate phosphatase: T256_04070.
* Thiamine => Thiamin diphosphate. ATP + Thiamine <=> AMP + Thiamin diphosphate (R00619, EC 2.7.6.2). Catalysed by thiamine pyrophosphokinase: T256_04080.
* Thiamin diphosphate => Thiamin monophosphate. Thiamin diphosphate + H2O <=> Thiamin monophosphate + Orthophosphate (R00615, EC 3.6.1.-). Catalysed by ribosome biogenesis GTPase / thiamine phosphate phosphatase: T256_04070.
* Thiamin diphosphate => Thiamin triphosphate. Thiamin diphosphate + ADP <=> Thiamin triphosphate + AMP (R11319, EC 2.7.4.3). Catalysed by adenylate kinase: T256_06905.
* Thiamine => 4-Amino-5-hydroxymethyl-2-methylpyrimidine + 5-(2-Hydroxyethyl)-4-methylthiazole. Thiamine + H2O <=> 4-Amino-5-hydroxymethyl-2-methylpyrimidine + 5-(2-Hydroxyethyl)-4-methylthiazole + H+ (R02133, EC 3.5.99.2). Catalysed by thiaminase (transcriptional activator TenA): T256_03060.
* 4-Amino-5-aminomethyl-2-methylpyrimidine => 4-Amino-5-hydroxymethyl-2-methylpyrimidine. 4-Amino-5-aminomethyl-2-methylpyrimidine + H2O <=> 4-Amino-5-hydroxymethyl-2-methylpyrimidine + Ammonia (R09993, EC 3.5.99.2). Catalysed by thiaminase (transcriptional activator TenA): T256_03060.
* [Enzyme]-cysteine + L-Cysteine => [Enzyme]-S-sulfanylcysteine. [Enzyme]-cysteine + L-Cysteine <=> [Enzyme]-S-sulfanylcysteine + L-Alanine (R07460, EC 2.8.1.7). Catalysed by cysteine desulfurase: T256_05780, T256_06385.

This pathway is Thiamine metabolism - Pediococcus pentosaceus SL4.
KEGG pathway ppen00730
Class: Metabolism > Metabolism of cofactors and vitamins

Modules complete in this genome:
* Thiamine salvage pathway, HMP/HET => TMP (M00899)
